One subsystem of Path2Models BMID000000141307, a genome-scale metabolic model of Isoptericola variabilis (strain 225): 8 reactions and 7 genes.
The model assigns no subsystems; reactions are grouped by the KEGG pathway of their KEGG reaction, so a group may be only a fragment of its pathway. Arrows are two-way because the pipeline did not curate directions.

1. Biotinyl-5'-AMP:apo-[carboxylase] ligase (AMP-forming), EC 6.3.4.10, 6.3.4.11, 6.3.4.15, 6.3.4.9
   H(+) + AMP + Holo-[carboxylase] ⇌ biotinyl-5'-AMP + Apo-[carboxylase]  (intracellular)
   Genes: Isova_0991

2. biotin:CoA ligase (AMP-forming), EC 6.2.1.11, 6.3.4.10, 6.3.4.11, 6.3.4.15, 6.3.4.9
   H(+) + ATP + biotin ⇌ diphosphate(3-) + biotinyl-5'-AMP  (intracellular)
   Genes: Isova_0991

3. 3-hydroxyglutaryl-[acp]-methyl-ester:NADP+ oxidoreductase, EC 1.1.1.100
   H(+) + NADPH + 3-Ketoglutaryl-[acp] methyl ester ⇌ NADP(+) + 3-Hydroxyglutaryl-[acp] methyl ester  (intracellular)
   Genes: Isova_0333 or Isova_1380 or Isova_1408

4. glutaryl-[acp]-methyl-ester:NADP+ oxidoreductase, EC 1.3.1.10
   H(+) + NADPH + Enoylglutaryl-[acp] methyl ester ⇌ NADP(+) + Glutaryl-[acp] methyl ester  (intracellular)
   Genes: Isova_1381

5. glutaryl-[acp]-methyl-ester:malonyl-[acyl-carrier protein] C-acyltransferase (decarboxylating), EC 2.3.1.179, 2.3.1.41
   CO(2) + holo-[acyl-carrier protein] + 3-Ketopimeloyl-[acp] methyl ester ⇌ carboxyacetyl-[acyl-carrier protein] + Glutaryl-[acp] methyl ester  (intracellular)
   Genes: Isova_0085 or Isova_1921

6. malonyl-[acyl-carrier protein]-methyl-ester:malonyl-[acyl-carrier protein] C-acyltransferase, EC 2.3.1.179, 2.3.1.41
   CO(2) + holo-[acyl-carrier protein] + 3-Ketoglutaryl-[acp] methyl ester ⇌ carboxyacetyl-[acyl-carrier protein] + Malonyl-[acp] methyl ester  (intracellular)
   Genes: Isova_0085 or Isova_1921

7. 3-hydroxypimeloyl-[acp]-methyl-ester:NADP+ oxidoreductase, EC 1.1.1.100
   H(+) + NADPH + 3-Ketopimeloyl-[acp] methyl ester ⇌ NADP(+) + 3-Hydroxypimeloyl-[acp] methyl ester  (intracellular)
   Genes: Isova_0333 or Isova_1380 or Isova_1408

8. pimelyl-[acyl-carrier protein]-methyl-ester:NADP+ oxidoreductase, EC 1.3.1.10
   H(+) + NADPH + Enoylpimeloyl-[acp] methyl ester ⇌ Pimelyl-[acyl-carrier protein] methyl ester + NADP(+)  (intracellular)
   Genes: Isova_1381

Genes: Isova_0991, Isova_0333, Isova_1380, Isova_1408, Isova_1381, Isova_0085, Isova_1921

Subsystem: Biotin metabolism